L-proline biosynthesis I in [Clostridium] innocuum
Subsystem of I46 (AGStecher/OMM12-Resource), a genome-scale metabolic model of [Clostridium] innocuum. It holds 9 reactions and 3 genes.

1. ATP:L-glutamate 5-phosphotransferase (rxn00179_c0), EC 2.7.2.11
   ATP + L-Glutamate ⇌ ADP + L-Glutamyl 5-phosphate  (cytosol)
   Genes: QQR25668_1

2. L-glutamate-5-semialdehyde:NADP+ 5-oxidoreductase (phosphorylating) (rxn02373_c0), EC 1.2.1.41
   H+ + NADPH + L-Glutamyl 5-phosphate → Phosphate + NADP + L-Glutamate5-semialdehyde  (cytosol)
   Genes: QQR25667_1

3. L-glutamate 5-semialdehyde dehydratase (spontaneous) (rxn02374_c0)
   L-Glutamate5-semialdehyde → H2O + H+ + 1-Pyrroline-5-carboxylate  (cytosol)

4. L-Proline:NAD+ 5-oxidoreductase (rxn00929_c0), EC 1.5.1.2
   2 H+ + NADH + 1-Pyrroline-5-carboxylate → NAD + L-Proline  (cytosol)
   Genes: QQR25361_1

5. proline oxidase (rxn13741_c0), EC 1.5.1.2
   L-Proline + Ubiquinone-8 → H+ + 1-Pyrroline-5-carboxylate + Ubiquinol-8  (cytosol)
   Genes: QQR25361_1

6. L-Proline:NADP+ 5-oxidoreductase (rxn00931_c0), EC 1.5.1.2
   2 H+ + NADPH + 1-Pyrroline-5-carboxylate → NADP + L-Proline  (cytosol)
   Genes: QQR25361_1

7. trans-4-Hydroxy-L-proline:NAD+ 5-oxidoreductase (rxn02356_c0), EC 1.5.1.2
   NAD + trans-4-Hydroxy-L-proline → 2 H+ + NADH + 3-Hydroxy-L-1-pyrroline-5-carboxylate  (cytosol)
   Genes: QQR25361_1

8. trans-4-Hydroxy-L-proline:NADP+ 5-oxidoreductase (rxn02358_c0), EC 1.5.1.2
   NADP + trans-4-Hydroxy-L-proline → 2 H+ + NADPH + 3-Hydroxy-L-1-pyrroline-5-carboxylate  (cytosol)
   Genes: QQR25361_1

9. (S)-4-Amino-5-oxopentanoate:NADP+ 5-oxidoreductase (rxn02990_c0), EC 1.2.1.41
   NADPH + L-Glutamyl 1-phosphate → Phosphate + NADP + L-Glutamate1-semialdehyde  (cytosol)
   Genes: QQR25667_1